Pathway: Histidine metabolism - Bacillus anthracis A16
KEGG pathway bant00340
Organism: Bacillus anthracis A16 (Prokaryotes > Bacteria > Bacilli > Bacillus)
The steps and any description are KEGG's general ones. This genome's genes are matched to them by orthology.
Only part of this genome's gene assignments is listed here.
Class: Metabolism > Amino acid metabolism

[Histidine biosynthesis, PRPP => histidine (module M00026, complete in this genome)]
Step 1: 5-Phospho-alpha-D-ribose 1-diphosphate <=> 1-(5-Phospho-D-ribosyl)-ATP. 1-(5-Phospho-D-ribosyl)-ATP + Diphosphate <=> ATP + 5-Phospho-alpha-D-ribose 1-diphosphate (R01071, EC 2.4.2.17). Catalysed by ATP phosphoribosyltransferase: A16_14700; ATP phosphoribosyltransferase regulatory subunit: A16_14690.
Step 2: 1-(5-Phospho-D-ribosyl)-ATP => Phosphoribosyl-AMP. 1-(5-Phospho-D-ribosyl)-ATP + H2O <=> Phosphoribosyl-AMP + Diphosphate (R04035, EC 3.6.1.31). Catalysed by phosphoribosyl-ATP pyrophosphohydrolase: A16_14770.
Step 3: Phosphoribosyl-AMP => 5-(5-Phospho-D-ribosylaminoformimino)-1-(5-phosphoribosyl)-imidazole-4-carboxamide. Phosphoribosyl-AMP + H2O <=> 5-(5-Phospho-D-ribosylaminoformimino)-1-(5-phosphoribosyl)-imidazole-4-carboxamide (R04037, EC 3.5.4.19). Catalysed by phosphoribosyl-AMP cyclohydrolase: A16_14760.
Step 4: 5-(5-Phospho-D-ribosylaminoformimino)-1-(5-phosphoribosyl)-imidazole-4-carboxamide <=> N-(5'-Phospho-D-1'-ribulosylformimino)-5-amino-1-(5''-phospho-D-ribosyl)-4-imidazolecarboxamide (R04640, EC 5.3.1.16). Catalysed by phosphoribosylformimino-5-aminoimidazole carboxamide ribotide isomerase: A16_14740.
Step 5: N-(5'-Phospho-D-1'-ribulosylformimino)-5-amino-1-(5''-phospho-D-ribosyl)-4-imidazolecarboxamide => D-erythro-1-(Imidazol-4-yl)glycerol 3-phosphate. N-(5'-Phospho-D-1'-ribulosylformimino)-5-amino-1-(5''-phospho-D-ribosyl)-4-imidazolecarboxamide + L-Glutamine <=> D-erythro-1-(Imidazol-4-yl)glycerol 3-phosphate + 1-(5'-Phosphoribosyl)-5-amino-4-imidazolecarboxamide + L-Glutamate (R04558, EC 4.3.2.10). Catalysed by imidazole glycerol-phosphate synthase subunit HisF: A16_14750; imidazole glycerol-phosphate synthase subunit HisH: A16_14730.
Step 6: D-erythro-1-(Imidazol-4-yl)glycerol 3-phosphate => 3-(Imidazol-4-yl)-2-oxopropyl phosphate. D-erythro-1-(Imidazol-4-yl)glycerol 3-phosphate <=> 3-(Imidazol-4-yl)-2-oxopropyl phosphate + H2O (R03457, EC 4.2.1.19). Catalysed by imidazoleglycerol-phosphate dehydratase: hisB (A16_14720).
Step 7: 3-(Imidazol-4-yl)-2-oxopropyl phosphate <=> L-Histidinol phosphate. L-Histidinol phosphate + 2-Oxoglutarate <=> 3-(Imidazol-4-yl)-2-oxopropyl phosphate + L-Glutamate (R03243, EC 2.6.1.9). Catalysed by histidinol-phosphate aminotransferase: A16_15830, A16_29830.
Step 8: L-Histidinol phosphate => L-Histidinol. L-Histidinol phosphate + H2O <=> L-Histidinol + Orthophosphate (R03013, EC 3.1.3.15). Catalysed by histidinol-phosphatase (PHP family): A16_14780.
Step 9: L-Histidinol => L-Histidinal. L-Histidinol + NAD+ <=> L-Histidinal + NADH + H+ (R03012, EC 1.1.1.23). Catalysed by histidinol dehydrogenase: A16_14710.
Step 10: L-Histidinal => L-Histidine. L-Histidinal + H2O + NAD+ <=> L-Histidine + NADH + H+ (R01163, EC 1.1.1.23). Catalysed by histidinol dehydrogenase: A16_14710.

[Histidine degradation, histidine => N-formiminoglutamate => glutamate (module M00045, complete in this genome)]
Step 1: L-Histidine => Urocanate. L-Histidine <=> Urocanate + Ammonia (R01168, EC 4.3.1.3). Catalysed by histidine ammonia-lyase: A16_37180.
Step 2: Urocanate => 4-Imidazolone-5-propanoate. 4-Imidazolone-5-propanoate <=> Urocanate + H2O (R02914, EC 4.2.1.49). Catalysed by urocanate hydratase: A16_37170.
Step 3: 4-Imidazolone-5-propanoate => N-Formimino-L-glutamate. 4-Imidazolone-5-propanoate + H2O <=> N-Formimino-L-glutamate (R02288, EC 3.5.2.7). Catalysed by imidazolonepropionase: A16_37160.
Step 4: N-Formimino-L-glutamate => N-Formyl-L-glutamate. Reaction R02286.
Step 5: N-Formyl-L-glutamate => L-Glutamate. Reaction R00525.
* Alternative to steps 4-5: N-Formimino-L-glutamate => L-Glutamate. N-Formimino-L-glutamate + H2O <=> L-Glutamate + Formamide (R02285, EC 3.5.3.8). Catalysed by formiminoglutamase: A16_37150.

[Further reactions]
* Imidazole-4-acetaldehyde => Imidazole-4-acetate. Imidazole-4-acetaldehyde + NAD+ + H2O <=> Imidazole-4-acetate + NADH + H+ (R04065, EC 1.2.1.3). Catalysed by aldehyde dehydrogenase (NAD+): A16_13400, A16_28640, A16_36160.

[Modules complete in this genome]
* Histidine biosynthesis, PRPP => histidine (M00026)
* Histidine degradation, histidine => N-formiminoglutamate => glutamate (M00045)
